One subsystem of Path2Models BMID000000141351, a genome-scale metabolic model of Aspergillus niger (strain CBS 513.88 / FGSC A1513): 56 reactions and 54 genes.
The model assigns no subsystems; reactions are grouped by the KEGG pathway of their KEGG reaction, so a group may be only a fragment of its pathway. Arrows are two-way because the pipeline did not curate directions.

reaction | equation | compartment | EC | gene rule | PMID
(S)-dihydroorotate amidohydrolase | H2O + (S)-dihydroorotate <=> H(+) + N-carbamoyl-L-aspartate(2-) | intracellular | 3.5.2.3 | ANI_1_1426014 | -
carbamoyl-phosphate:L-aspartate carbamoyltransferase | H(+) + N-carbamoyl-L-aspartate(2-) + phosphate <=> carbamoyl phosphate(2-) + L-aspartate(1-) | intracellular | 2.1.3.2 | ANI_1_1046074 | -
hydrogen-carbonate:L-glutamine amido-ligase (ADP-forming, carbamate-phosphorylating) | H2O + 2 ATP + L-glutamine zwitterion + bicarbonate <=> 2 H(+) + carbamoyl phosphate(2-) + 2 ADP + L-glutamate + phosphate | intracellular | 6.3.5.5 | ANI_1_1046074 or ANI_1_106154 | -
UTP:L-glutamine amido-ligase (ADP-forming) | 2 H(+) + CTP(3-) + ADP + L-glutamate + phosphate <=> UTP (3-) + H2O + ATP + L-glutamine zwitterion | intracellular | 6.3.4.2 | ANI_1_154034 | -
UTP:RNA uridylyltransferase | diphosphate(3-) + A 3'-phosphopolynucleotide <=> UTP (3-) + A 3'-phosphopolynucleotide | intracellular | 2.7.7.48, 2.7.7.52, 2.7.7.6 | ANI_1_1170094 or ANI_1_1170144 or ANI_1_1320104 or ANI_1_134134 or ANI_1_1386084 or ANI_1_1596024 or ANI_1_1616014 or ANI_1_246024 or ANI_1_248094 or ANI_1_286014 or ANI_1_3202014 or ANI_1_32114 or ANI_1_470154 or ANI_1_560014 or ANI_1_586124 or ANI_1_650164 or ANI_1_736014 or ANI_1_870084 or ANI_1_962014 or ANI_1_988144 or ANI_1_990074 | -
CTP:RNA cytidylyltransferase (DNA-directed) | A 3'-phosphopolynucleotide + CTP(3-) <=> diphosphate(3-) + A 3'-phosphopolynucleotide | intracellular | 2.7.7.48, 2.7.7.6 | ANI_1_1170094 or ANI_1_1170144 or ANI_1_1320104 or ANI_1_134134 or ANI_1_1386084 or ANI_1_1596024 or ANI_1_1616014 or ANI_1_246024 or ANI_1_248094 or ANI_1_286014 or ANI_1_3202014 or ANI_1_32114 or ANI_1_470154 or ANI_1_560014 or ANI_1_586124 or ANI_1_650164 or ANI_1_736014 or ANI_1_870084 or ANI_1_962014 or ANI_1_988144 or ANI_1_990074 | -
UMP:diphosphate phospho-alpha-D-ribosyltransferase | uracil + 5-phosphoribosyl diphosphate <=> diphosphate(3-) + UMP(2-) | intracellular | 2.4.2.9 | ANI_1_2238104 or ANI_1_2240104 or ANI_1_894134 | -
Deoxycytidine triphosphate:DNA deoxynucleotidyltransferase (DNA-directed) | diphosphate(3-) + DNA <=> dCTP(3-) + DNA | intracellular | 2.7.7.7 | ANI_1_112094 or ANI_1_116094 or ANI_1_1296184 or ANI_1_1578124 or ANI_1_2054024 or ANI_1_610014 or ANI_1_982134 or ANI_1_1202094 or ANI_1_896124 | -
dCTP:uridine 5'-phosphotransferase | 2 H(+) + dCDP + UMP(2-) <=> uridine + dCTP(3-) | intracellular | 2.7.1.48 | ANI_1_1160094 | -
dCTP:cytidine 5'-phosphotransferase | 2 H(+) + CMP + dCDP <=> cytidine + dCTP(3-) | intracellular | 2.7.1.48 | ANI_1_1160094 | -
ATP:cytidine 5'-phosphotransferase | H(+) + CMP + ADP <=> ATP + cytidine | intracellular | 2.7.1.-, 2.7.1.48, 2.7.1.76 | ANI_1_1160094 | -
UTP:cytidine 5'-phosphotransferase | 2 H(+) + UDP + CMP <=> UTP (3-) + cytidine | intracellular | 2.7.1.48 | ANI_1_1160094 | -
GTP:cytidine 5'-phosphotransferase | H(+) + cytidine + GTP <=> H(+) + GDP(2-) + CMP | intracellular | 2.7.1.-, 2.7.1.48 | ANI_1_1160094 | -
GTP:uridine 5'-phosphotransferase | H(+) + uridine + GTP <=> H(+) + GDP(2-) + UMP(2-) | intracellular | 2.7.1.48 | ANI_1_1160094 | -
ATP:UMP phosphotransferase | UDP + ADP <=> ATP + UMP(2-) | intracellular | 2.7.4.14, 2.7.4.22, 2.7.4.25, 2.7.4.4 | ANI_1_534114 | -
ATP:uridine 5'-phosphotransferase | H(+) + ADP + UMP(2-) <=> uridine + ATP | intracellular | 2.7.1.48 | ANI_1_1160094 | -
UTP:uridine 5'-phosphotransferase | 2 H(+) + UDP + UMP(2-) <=> UTP (3-) + uridine | intracellular | 2.7.1.48 | ANI_1_1160094 | -
ITP:uridine 5'-phosphotransferase | 2 H(+) + UMP(2-) + IDP <=> uridine + ITP(3-) | intracellular | 2.7.1.48 | ANI_1_1160094 | -
ITP:cytidine 5'-phosphotransferase | 2 H(+) + CMP + IDP <=> cytidine + ITP(3-) | intracellular | 2.7.1.48 | ANI_1_1160094 | -
dATP:cytidine 5'-phosphotransferase | H(+) + CMP + dADP <=> dATP + cytidine | intracellular | 2.7.1.48 | ANI_1_1160094 | -
dGTP:cytidine 5'-phosphotransferase | 2 H(+) + CMP + dGDP <=> cytidine + dGTP(3-) | intracellular | 2.7.1.48 | ANI_1_1160094 | -
dTTP:cytidine 5'-phosphotransferase | 2 H(+) + dTDP + CMP <=> cytidine + dTTP(3-) | intracellular | 2.7.1.48 | ANI_1_1160094 | -
dUTP:cytidine 5'-phosphotransferase | 2 H(+) + CMP + dUDP <=> cytidine + dUTP(3-) | intracellular | 2.7.1.48 | ANI_1_1160094 | -
Cytidine aminohydrolase | H(+) + H2O + cytidine <=> NH4(+) + uridine | intracellular | 3.5.4.5 | ANI_1_882034 | -
UTP:ammonia ligase (ADP-forming) | 2 H(+) + CTP(3-) + ADP + phosphate <=> UTP (3-) + NH4(+) + ATP | intracellular | 6.3.4.2 | ANI_1_154034 | -
Cytosine aminohydrolase | H(+) + H2O + cytosine <=> NH4(+) + uracil | intracellular | 3.5.4.1 | ANI_1_544014 | -
Deoxycytidine aminohydrolase | H(+) + H2O + 2'-deoxycytidine <=> NH4(+) + 2'-deoxyuridine | intracellular | 3.5.4.14, 3.5.4.5 | ANI_1_882034 | -
5-Methylcytosine aminohydrolase | H(+) + H2O + 5-methylcytosine <=> NH4(+) + thymine | intracellular | 3.5.4.1 | ANI_1_544014 | -
Uridine ribohydrolase | H2O + uridine <=> uracil + beta-D-ribose | intracellular | 3.2.2.3 | ANI_1_580164 | -
uracil hydro-lyase (adding D-ribose 5-phosphate;pseudouridine-5'-phosphate-forming) | H2O + pseudouridine 5'-phosphate(2-) <=> uracil + D-ribose 5-phosphate | intracellular | 3.2.-.-, 4.2.1.70 | ANI_1_3344024 | -
ATP:UDP phosphotransferase | H(+) + UDP + ATP <=> UTP (3-) + ADP | intracellular | 2.7.4.6 | ANI_1_746084 | -
Uridine triphosphate pyrophosphohydrolase | H(+) + diphosphate(3-) + UMP(2-) <=> UTP (3-) + H2O | intracellular | 3.1.3.31, 3.1.4.1, 3.6.1.19, 3.6.1.23, 3.6.1.8, 3.6.1.9 | ANI_1_516154 | -
dATP:uridine 5'-phosphotransferase | H(+) + dADP + UMP(2-) <=> dATP + uridine | intracellular | 2.7.1.48 | ANI_1_1160094 | -
dGTP:uridine 5'-phosphotransferase | 2 H(+) + dGDP + UMP(2-) <=> uridine + dGTP(3-) | intracellular | 2.7.1.48 | ANI_1_1160094 | -
dTTP:uridine 5'-phosphotransferase | 2 H(+) + dTDP + UMP(2-) <=> uridine + dTTP(3-) | intracellular | 2.7.1.48 | ANI_1_1160094 | -
deoxythymidine triphosphate:DNA deoxynucleotidyltransferase (DNA-directed) | diphosphate(3-) + DNA <=> dTTP(3-) + DNA | intracellular | 2.7.7.7 | ANI_1_112094 or ANI_1_116094 or ANI_1_1296184 or ANI_1_1578124 or ANI_1_2054024 or ANI_1_610014 or ANI_1_982134 or ANI_1_1202094 or ANI_1_896124 | -
ATP:dTDP phosphotransferase | H(+) + dTDP + ATP <=> dTTP(3-) + ADP | intracellular | 2.7.4.6 | ANI_1_746084 | -
dUTP:uridine 5'-phosphotransferase | 2 H(+) + dUDP + UMP(2-) <=> uridine + dUTP(3-) | intracellular | 2.7.1.48 | ANI_1_1160094 | -
dUTP nucleotidohydrolase | H2O + dUTP(3-) <=> H(+) + diphosphate(3-) + dUMP | intracellular | 3.6.1.19, 3.6.1.23 | ANI_1_640014 or ANI_1_516154 | -
ATP:dUMP phosphotransferase | dUDP + ADP <=> dUMP + ATP | intracellular | 2.7.4.14, 2.7.4.22, 2.7.4.25, 2.7.4.4, 2.7.4.9, 2.7.4.- | ANI_1_738084 | -
5,10-Methylenetetrahydrofolate:dUMP C-methyltransferase | (6R)-5,10-methylenetetrahydrofolate + dUMP <=> dTMP + dihydrofolate(2-) | intracellular | 2.1.1.45 | ANI_1_102124 | -
ATP:dTMP phosphotransferase | dTDP + ADP <=> dTMP + ATP | intracellular | 2.7.4.12, 2.7.4.9 | ANI_1_738084 | -
ATP:dUDP phosphotransferase | H(+) + ATP + dUDP <=> dUTP(3-) + ADP | intracellular | 2.7.4.6 | ANI_1_746084 | -
orotidine-5'-phosphate carboxy-lyase (UMP-forming) | H(+) + orotidine 5'-phosphate(3-) <=> CO(2) + UMP(2-) | intracellular | 4.1.1.23 | ANI_1_450104 | -
ATP:dCDP phosphotransferase | H(+) + ATP + dCDP <=> dCTP(3-) + ADP | intracellular | 2.7.4.6 | ANI_1_746084 | -
5,6-Dihydrouracil amidohydrolase | H2O + 5,6-dihydrouracil <=> H(+) + N-carbamoyl-beta-alaninate | intracellular | 3.5.2.2 | ANI_1_2016074 | -
ATP:CDP phosphotransferase | H(+) + CDP + ATP <=> CTP(3-) + ADP | intracellular | 2.7.4.3, 2.7.4.6 | ANI_1_746084 | -
ATP:CMP phosphotransferase | CDP + ADP <=> ATP + CMP | intracellular | 2.7.4.14, 2.7.4.25, 2.7.4.3 | ANI_1_534114 | -
5,6-Dihydrothymine amidohydrolase | H2O + 5,6-dihydrothymine <=> H(+) + 3-ureido-isobutyrate | intracellular | 3.5.2.2 | ANI_1_2016074 | -
ATP:pseudouridine 5'-phosphotransferase | H(+) + pseudouridine 5'-phosphate(2-) + ADP <=> ATP + pseudouridine | intracellular | 2.7.1.83 | ANI_1_3344024 | -
3-hydroxypropionate:NADP+ oxidoreductase | H(+) + 3-oxopropanoate + NADPH <=> NADP(+) + 3-hydroxypropanoate | intracellular | 1.1.1.-, 1.1.1.298 | ANI_1_310014 | -
NADPH:oxidized-thioredoxin oxidoreductase | H(+) + thioredoxin disulfide + NADPH <=> thioredoxin + NADP(+) | intracellular | 1.6.4.5, 1.8.1.9 | ANI_1_1148014 | -
2'-Deoxyuridine 5'-diphosphate:oxidized-thioredoxin 2'-oxidoreductase | thioredoxin + UDP <=> thioredoxin disulfide + H2O + dUDP | intracellular | 1.17.4.1 | ANI_1_252184 or ANI_1_944124 | -
2'-Deoxycytidine diphosphate:oxidized-thioredoxin 2'-oxidoreductase | thioredoxin + CDP <=> thioredoxin disulfide + H2O + dCDP | intracellular | 1.17.4.1 | ANI_1_252184 or ANI_1_944124 | -
ATP:dCMP phosphotransferase | dCDP + ADP <=> dCMP(2-) + ATP | intracellular | 2.7.4.14, 2.7.4.25, 2.7.4.- | ANI_1_534114 | -
dCDP nucleotidohydrolase | H2O + dCDP <=> H(+) + dCMP(2-) + phosphate | intracellular | 3.6.1.12, 3.6.1.15, 3.6.1.19, 3.6.1.6, 3.6.1.9 | ANI_1_534114 | -

Subsystem: Pyrimidine metabolism